One subsystem of Path2Models BMID000000141835, a genome-scale metabolic model of Gallibacterium anatis (strain UMN179): 6 reactions and 5 genes.
The model assigns no subsystems; reactions are grouped by the KEGG pathway of their KEGG reaction, so a group may be only a fragment of its pathway. Arrows are two-way because the pipeline did not curate directions.

1. R07899, EC 2.3.1.16
   CoA + OPC4-3-ketoacyl-CoA ⇌ acetyl-CoA(4-) + jasmonoyl-CoA  (intracellular)
   Genes: UMN179_01472 or MetaCyc_GHKG_1522_MONOMER

2. R07902, EC 3.1.2.20, 3.2.1.-
   H2O + jasmonoyl-CoA ⇌ H(+) + CoA + (+)-7-iso-jasmonate  (intracellular)
   Genes: MetaCyc_GHKG_173_MONOMER

3. R07895, EC 2.3.1.16
   CoA + OPC6-3-ketoacyl-CoA ⇌ acetyl-CoA(4-) + OPC4-CoA  (intracellular)
   Genes: UMN179_01472 or MetaCyc_GHKG_1522_MONOMER

4. R07891, EC 2.3.1.16
   CoA + OPC8-3-ketoacyl-CoA ⇌ acetyl-CoA(4-) + OPC6-CoA  (intracellular)
   Genes: UMN179_01472 or MetaCyc_GHKG_1522_MONOMER

5. R07859, EC 3.1.1.4
   alpha-linolenate + 1-acylglycerophosphocholine ⇌ a 1,2-diacyl-sn-glycero-3-phosphocholine + H2O  (intracellular)
   Genes: UMN179_01529 or MetaCyc_GHKG_1583_MONOMER

6. R07860, EC 3.1.1.32
   2-acylglycerophosphocholine + alpha-linolenate ⇌ a 1,2-diacyl-sn-glycero-3-phosphocholine + H2O  (intracellular)
   Genes: UMN179_01529

Subsystem: alpha-Linolenic acid metabolism